Reactions with no subsystem in an organism or community that the file does not name (part 3 of 5)
Subsystem of Mergem of iBsu1103v2 translated to bigg (mergem v1.1.0) (felipeg210303/GEMcompare), a genome-scale metabolic model of an organism or community that the file does not name. It holds 889 reactions and 517 genes.

- ATP_C10H13N5O13P3 + CoA_C21H33N7O16P3S + H+_H + fa6_C16H31O2 => PPi_H2O7P2 + AMP_C10H13N5O7P + fa6coa in the cytosol. FACOAL160(ISO) (EC 6.2.1.3), encoded by peg.1027 or peg.2859 or peg.1829 or peg.1036 or peg.1720 or peg.417.
- fa6coa + 1-isohexadecanoyl-sn-glycerol 3-phosphate => CoA_C21H33N7O16P3S + 1,2-diisohexadecanoyl-sn-glycerol 3-phosphate in the cytosol. isohexadecanoyl-1-acylglycerol-3-phosphate O-acyltransferase (EC 2.3.1.51), encoded by peg.954.
- ATP_C10H13N5O13P3 + CoA_C21H33N7O16P3S + H+_H + fa3_C15H29O2 => PPi_H2O7P2 + AMP_C10H13N5O7P + fa3coa in the cytosol. FACOAL150(ISO) (EC 6.2.1.3), encoded by peg.1027 or peg.2859 or peg.1829 or peg.1036 or peg.1720 or peg.417.
- fa3coa + 1-isopentadecanoyl-sn-glycerol 3-phosphate => CoA_C21H33N7O16P3S + 1,2-diisopentadecanoyl-sn-glycerol 3-phosphate in the cytosol. isopentadecanoyl-1-acylglycerol-3-phosphate O-acyltransferase (EC 2.3.1.51), encoded by peg.954.
- ATP_C10H13N5O13P3 + CoA_C21H33N7O16P3S + H+_H + fa4_C15H29O2 => PPi_H2O7P2 + AMP_C10H13N5O7P + fa4coa in the cytosol. FACOAL150(anteiso) (EC 6.2.1.3), encoded by peg.1027 or peg.2859 or peg.1829 or peg.1036 or peg.1720 or peg.417.
- fa4coa + 1-anteisopentadecanoyl-sn-glycerol 3-phosphate => CoA_C21H33N7O16P3S + 1,2-dianteisopentadecanoyl-sn-glycerol 3-phosphate in the cytosol. anteisopentadecanoyl-1-acylglycerol-3-phosphate O-acyltransferase (EC 2.3.1.51), encoded by peg.954.
- ATP_C10H13N5O13P3 + CoA_C21H33N7O16P3S + H+_H + fa1_C14H27O2 => PPi_H2O7P2 + AMP_C10H13N5O7P + fa1coa in the cytosol. FACOAL140(ISO) (EC 6.2.1.3), encoded by peg.1027 or peg.2859 or peg.1829 or peg.1036 or peg.1720 or peg.417.
- fa1coa + 1-isotetradecanoyl-sn-glycerol 3-phosphate => CoA_C21H33N7O16P3S + 1,2-diisotetradecanoyl-sn-glycerol 3-phosphate in the cytosol. isotetradecanoyl-1-acylglycerol-3-phosphate O-acyltransferase (EC 2.3.1.51), encoded by peg.954.
- H2O_H2O + Acetyl-CoA_C23H35N7O17P3S + tetrahydrodipicolinate_C7H7NO4 <=> CoA_C21H33N7O16P3S + L-2-Acetamido-6-oxopimelate_C9H11NO6 in the cytosol. Acetyl-CoAL-2,3,4,5-tetrahydrodipicolinate N2-acetyltransferase (EC 2.3.1.89), encoded by peg.1420.
- 2-Oxoglutarate_C5H4O5 + N-acetyl-LL-2,6-diaminopimelate_C9H15N2O5 <=> L-Glutamate_C5H8NO4 + L-2-Acetamido-6-oxopimelate_C9H11NO6 in the cytosol. Acetyl-L,L-diaminopimelate aminotransferase (EC 2.6.1.-), encoded by peg.1402.
- 2 L-Glutamate_C5H8NO4 + Oxidizedferredoxin_Fe2R4S6 <=> 2-Oxoglutarate_C5H4O5 + L-Glutamine_C5H10N2O3 + 2 H+_H + Reducedferredoxin_Fe2R4S6 in the cytosol. L-Glutamate:ferredoxin oxidoreductase (transaminating) (EC 1.4.7.1), encoded by peg.660.
- L-Glutamate_C5H8NO4 + 4-methylthio 2-oxobutyrate <=> 2-Oxoglutarate_C5H4O5 + L-Methionine_C5H11NO2S in the cytosol. 2-keto-4-methylthiobutyrate transamination (EC 2.6.1.5), encoded by peg.1360.
- 2-Oxoglutarate_C5H4O5 + GABA_C4H9NO2 <=> L-Glutamate_C5H8NO4 + 4-Oxobutanoate_C4H5O3 in the cytosol. 4-Aminobutanoate2-oxoglutarate aminotransferase, encoded by peg.391.
- 0.4928 L-Glutamate_C5H8NO4 + 0.7723 Glycine_C2H5NO2 + 0.5051 L-Alanine_C3H7NO2 + 0.6114 L-Lysine_C6H15N2O2 + 0.2801 L-Aspartate_C4H6NO4 + 0.3653 L-Arginine_C6H15N4O2 + 0.4928 L-Glutamine_C5H10N2O3 + 0.4091 L-Serine_C3H7NO3 + 0.2145 L-Methionine_C5H11NO2S + 0.1028 L-Tryptophan_C11H12N2O2 + 0.3329 L-Phenylalanine_C9H11NO2 + 0.2097 L-Tyrosine_C9H11NO3 + 0.1073 L-Cysteine_C3H7NO2S + 0.6555 L-Leucine_C6H13NO2 + 0.1546 L-Histidine_C6H9N3O2 + 0.3041 L-Proline_C5H8NO2 + 0.2801 L-Asparagine_C4H8N2O3 + 0.5807 L-Valine_C5H11NO2 + 0.3526 L-Threonine_C4H9NO3 + 0.5107 L-Isoleucine_C6H13NO2 <=> Protein in the cytosol. Protein synthesis (B. subtilis), encoded by (peg.103 and peg.119 and peg.116 and peg.117 and peg.128 and peg.131 and peg.4056 and peg.104 and peg.105 and peg.149 and peg.126 and peg.135 and peg.123 and peg.144 and peg.132 and peg.1606 and peg.2888 and peg.2799 and peg.121 and peg.118 and peg.127 and peg.2797 and peg.1584 and peg.124 and peg.134 and peg.3714 and peg.1510 and peg.2494 and peg.99 and peg.4112 and peg.2889 and peg.140 and peg.1652 and peg.122 and peg.2969 and peg.133 and peg.4097 and peg.111 and peg.130 and peg.150 and peg.115 and peg.142 and peg.110 and peg.141 and peg.129 and peg.1671 and peg.1601 and peg.125 and peg.4095 and peg.120 and peg.2558 and peg.2544 and peg.2743 and peg.3740 and peg.2240 and peg.2758 and peg.94 and peg.92 and peg.2530 and peg.2529 and peg.2759 and peg.1545 and peg.3035 and peg.82 and peg.38 and peg.2867 and peg.2866 and peg.1660 and peg.13 and peg.1143 and peg.2970 and peg.2812 and peg.669 and peg.670 and peg.668 and peg.1575 and peg.67 and peg.3762) or (peg.103 and peg.119 and peg.116 and peg.117 and peg.128 and peg.131 and peg.4056 and peg.104 and peg.105 and peg.149 and peg.126 and peg.135 and peg.123 and peg.144 and peg.132 and peg.1606 and peg.2888 and peg.2799 and peg.121 and peg.118 and peg.127 and peg.2797 and peg.1584 and peg.124 and peg.134 and peg.3714 and peg.1510 and peg.2494 and peg.99 and peg.4112 and peg.2889 and peg.140 and peg.1652 and peg.122 and peg.2969 and peg.133 and peg.4097 and peg.111 and peg.130 and peg.150 and peg.115 and peg.142 and peg.110 and peg.141 and peg.129 and peg.1671 and peg.1601 and peg.125 and peg.4095 and peg.120 and peg.2558 and peg.2544 and peg.2743 and peg.3740 and peg.2240 and peg.2758 and peg.94 and peg.92 and peg.2530 and peg.2529 and peg.2759 and peg.1545 and peg.3035 and peg.82 and peg.38 and peg.2867 and peg.2866 and peg.1660 and peg.13 and peg.1143 and peg.2970 and peg.2812 and peg.669 and peg.670 and peg.668 and peg.1575 and peg.67 and peg.2898).
- L-Glutamate_C5H8NO4 + H+_H + L-3-Cyanoalanine_C4H6N2O2 => H2O_H2O + CO2_CO2 + gamma-Glutamyl-3-aminopropiononitrile_C8H13N3O3 in the cytosol. (5-Glutamyl)-peptideamino-acid 5-glutamyltransferase (EC 2.3.2.2), encoded by peg.1845.
- H2O_H2O + Dianteisopentadecanoylphosphatidylglycerophosphate => Phosphate_HO4P + H+_H + Dianteisopentadecanoylphosphatidylglycerol in the cytosol. anteisopentadecanoyl-Phosphatidylglycerophosphate phosphohydrolase (EC 3.1.3.27), encoded by GAPFILLING.
- 3 O2_O2 + Heme_C34H30FeN4O4 <=> 2 H+_H + Heme D in the cytosol. Heme D synthase, encoded by GAPFILLING.
- NADH_C21H27N7O14P2 + H+_H + (2E)-Decenoyl-CoA_C31H49N7O17P3S => NAD_C21H26N7O14P2 + Decanoyl-CoA_C31H51N7O17P3S in the cytosol. acyl-CoA dehydrogenase (decanoyl-CoA) (EC 1.3.99.3), encoded by peg.3724 or peg.3287 or peg.452.
- NAD_C21H26N7O14P2 + Protein dithiol <=> NADH_C21H27N7O14P2 + H+_H + Protein disulfide in the cytosol. NADH:protein-disulfide oxidoreductase (EC 1.8.1.8), encoded by GAPFILLING.
- 45 UDPglucuronate_C15H19N2O18P2 + 45 UDP-N-acetyl-D-galactosamine_C17H25N3O17P2 <=> 45 UDP_C9H12N2O12P2 + 45 H+_H + 45 UMP_C9H12N2O9P + teichuronic acid (GlcA + GalNac, 45 repeating unit) in the cytosol. teichuronic acid (n=45), unlinked, GalNAc-GlcA repeated, encoded by peg.3560 and peg.3561 and peg.3562 and peg.3563 and peg.3565 and peg.3566 and peg.3567.
- NADH_C21H27N7O14P2 + H+_H + Menaquinone 7 => NAD_C21H26N7O14P2 + mql7 in the cytosol. NADH dehydrogenase (Menaquinone 7 & cpd00418 proton) (EC 1.6.5.3), encoded by peg.1230 or peg.3216 or peg.3226.
- NAD_C21H26N7O14P2 + 1-4-Dihydroxy-2-naphthoate_C11H7O4 + all-trans-Heptaprenyl diphosphate => NADH_C21H27N7O14P2 + CO2_CO2 + PPi_H2O7P2 + 2dmmq7 in the cytosol. DHNAOT7, encoded by peg.3854.
- NADPH_C21H27N7O17P3 + S-Adenosyl-L-methionine_C15H23N6O5S + 2dmmq7 => NADP_C21H26N7O17P3 + S-Adenosyl-homocysteine_C14H20N6O5S + mql7 in the cytosol. AMMQT7, encoded by peg.2279.
- H2O_H2O + S-Adenosyl-homocysteine_C14H20N6O5S <=> Homocysteine_C4H9NO2S + Adenosine_C10H13N5O4 in the cytosol. S-Adenosyl-L-homocysteine hydrolase, encoded by GROWMATCH.
- L-Serine_C3H7NO3 + Homocysteine_C4H9NO2S => H2O_H2O + Cystathionine in the cytosol. L-Serine hydro-lyase (adding homocysteine) (EC 4.2.1.22), encoded by peg.2729.
- Succinate_C4H4O4 + Cystathionine <=> L-Cysteine_C3H7NO2S + O-Succinyl-L-homoserine_C8H12NO6 in the cytosol. O-Succinyl-L-homoserine succinate-lyase (adding cysteine) (EC 4.2.99.9), encoded by peg.1188.
- Heme_C34H30FeN4O4 + 2 L-Cysteine_C3H7NO2S <=> Heme C in the cytosol. Heme C synthase, encoded by GAPFILLING.
- ATP_C10H13N5O13P3 + L-Tyrosine_C9H11NO3 + L-Cysteine_C3H7NO2S + 1-deoxy-D-xylulose5-phosphate_C5H10O7P => H2O_H2O + CO2_CO2 + PPi_H2O7P2 + AMP_C10H13N5O7P + L-Alanine_C3H7NO2 + 4-Methyl-5--2-phosphoethyl-thiazole_C6H9NO4PS + 4-Hydroxy-benzylalcohol_C7H8O2 in the cytosol. thiazole phosphate synthesis, encoded by GAPFILLING.
- H2O_H2O + N-Acetylmuramoyl-Ala <=> L-Alanine_C3H7NO2 + N-Acetyl-D-muramoate_C11H18NO8 in the cytosol. N-Acetylmuramoyl-Ala amidohydrolase (EC 3.5.1.28), encoded by peg.2423 or peg.2573 or peg.2761 or peg.3568 or peg.153 or peg.3115 or peg.2147.
- L-Alanine_C3H7NO2 + H+_H + Pimeloyl-CoA_C28H42N7O19P3S => CoA_C21H33N7O16P3S + CO2_CO2 + 8-Amino-7-oxononanoate_C9H17NO3 in the cytosol. 6-Carboxyhexanoyl-CoAL-alanine C-carboxyhexanoyltransferase, encoded by peg.3025.
- S-Adenosyl-L-methionine_C15H23N6O5S + 8-Amino-7-oxononanoate_C9H17NO3 <=> 7-8-Diaminononanoate_C9H21N2O2 + S-Adenosyl-4-methylthio-2-oxobutanoate_C15H19N5O6S in the cytosol. S-Adenosyl-L-methionine8-amino-7-oxononanoate aminotransferase, encoded by peg.3026.
- Acetyl-CoA_C23H35N7O17P3S + Myristoyl-CoA_C35H59N7O17P3S <=> CoA_C21H33N7O16P3S + 3-Oxopalmitoyl-CoA_C37H61N7O18P3S in the cytosol. myristoyl-CoAacetylCoA C-myristoyltransferase (EC 2.3.1.16), encoded by peg.3288 or peg.1035 or peg.2421.
- Acetyl-CoA_C23H35N7O17P3S + Octanoyl-CoA_C29H47N7O17P3S <=> CoA_C21H33N7O16P3S + 3-Oxodecanoyl-CoA_C31H49N7O18P3S in the cytosol. Octanoyl-CoAacetyl-CoA C-acyltransferase (EC 2.3.1.16), encoded by peg.3288 or peg.1035 or peg.2421.
- ATP_C10H13N5O13P3 + CoA_C21H33N7O16P3S + H+_H + Pimelate_C7H10O4 => PPi_H2O7P2 + AMP_C10H13N5O7P + Pimeloyl-CoA_C28H42N7O19P3S in the cytosol. 6-CarboxyhyxanoateCoA ligase (AMP-forming) (EC 6.2.1.14), encoded by peg.3027.
- Dihydrolipoamide_C8H17NOS2 + Isobutyryl-CoA_C25H39N7O17P3S <=> CoA_C21H33N7O16P3S + S-(2-Methylpropionyl)-dihydrolipoamide_C12H23NO2S2 in the cytosol. 2-methylpropanoyl-CoAenzyme N6-(dihydrolipoyl)lysine (EC 2.3.1.168), encoded by peg.2407.
- Acetyl-CoA_C23H35N7O17P3S + Butyryl-CoA_C25H39N7O17P3S <=> CoA_C21H33N7O16P3S + 3-Oxohexanoyl-CoA_C27H41N7O18P3S in the cytosol. Acetyl-CoAacetyl-CoA C-acetyltransferase (EC 2.3.1.9), encoded by peg.3288 or peg.1035 or peg.2421.
- Acetyl-CoA_C23H35N7O17P3S + Propionyl-CoA_C24H37N7O17P3S <=> CoA_C21H33N7O16P3S + 2-Methylacetoacetyl-CoA_C26H39N7O18P3S in the cytosol. Propanoyl-CoAacetyl-CoA C-acyltransferase (EC 2.3.1.16), encoded by peg.3288 or peg.1035 or peg.2421.
- NAD_C21H26N7O14P2 + 2-methyl-3-hydroxy-butyryl-CoA_C26H41N7O18P3S <=> NADH_C21H27N7O14P2 + H+_H + 2-Methylacetoacetyl-CoA_C26H39N7O18P3S in the cytosol. (2S,3S)-3-hydroxy-2-methylbutanoyl-CoANAD+ oxidoreductase (EC 1.1.1.35), encoded by peg.3289.
- Phosphate_HO4P + H+_H + Glycogen_C30H52O26 <=> Glucose-1-phosphate_C6H12O9P + glycogen(n-1) in the cytosol. cpd00155 phosphorylase, encoded by peg.3097.
- Glucose-1-phosphate_C6H12O9P <=> D-glucose-6-phosphate_C6H12O9P in the cytosol. alpha-D-Glucose 1-phosphate 1,6-phosphomutase (EC 5.4.2.5), encoded by peg.177.
- H2O_H2O + Trehalose 6-phosphate <=> D-Glucose_C6H12O6 + D-glucose-6-phosphate_C6H12O9P in the cytosol. alpha,alpha-Trehalose-6-phosphate phosphoglucohydrolase (EC 3.2.1.93), encoded by peg.781.
- H2O_H2O + beta-Methylglucoside_C7H14O6 <=> D-Glucose_C6H12O6 + Methanol_CH4O in the cytosol. beta-glucosidase (EC 3.2.1.21), encoded by peg.3931 or peg.342.
- H2O_H2O + alpha-Methyl-D-glucoside_C7H14O6 <=> D-Glucose_C6H12O6 + Methanol_CH4O in the cytosol. beta-glucosidase (methyl-alpha-D-glucoside) (EC 3.2.1.21), encoded by peg.3931 or peg.342.
- H2O_H2O + Amylotriose_C18H32O16 <=> D-Glucose_C6H12O6 + Maltose_C12H22O11 in the cytosol. Maltodextrin glucosidase (maltotriose), encoded by peg.3462 or peg.285.
- H2O_H2O + Brachiose_C12H22O11 <=> 2 D-Glucose_C6H12O6 in the cytosol. Isomaltose 6-alpha-D-glucanohydrolase (EC 3.2.1.10), encoded by peg.285 or peg.3462.
- H2O_H2O + Melibiose_C12H22O11 <=> D-Glucose_C6H12O6 + Galactose_C6H12O6 in the cytosol. alpha-D-Glucoside glucohydrolase (EC 3.2.1.22), encoded by peg.3033.
- H2O_H2O + Maltose_C12H22O11 => 2 D-Glucose_C6H12O6 in the cytosol. alpha-D-Glucoside glucohydrolase (EC 3.2.1.20), encoded by peg.3132.
- NADH_C21H27N7O14P2 + H+_H + trans-Octodec-2-enoyl-ACP => NAD_C21H26N7O14P2 + Octodecanoyl-ACP in the cytosol. trans-Octodec-2-enoyl-ACP:NAD+ oxidoreductase (A-specific) (EC 1.3.1.0), encoded by peg.1173 or peg.2682.
- NADH_C21H27N7O14P2 + 2 O2_O2 + 2 NO_NO <=> NAD_C21H26N7O14P2 + H+_H + 2 Nitrate_NO3 in the cytosol. nitric oxide, NAD(P)H2:oxygen oxidoreductase (EC 1.14.12.17), encoded by peg.1306.
- NADPH_C21H27N7O17P3 + H+_H + trans-Octodec-2-enoyl-ACP => NADP_C21H26N7O17P3 + Octodecanoyl-ACP in the cytosol. Octodecanoyl-ACP:NADP+ oxidoreductase (A-specific) (EC 1.3.1.0), encoded by peg.864.
- NADPH_C21H27N7O17P3 + H+_H + 3-Oxooctodecanoyl-ACP <=> NADP_C21H26N7O17P3 + 3-Hydroxyoctodecanoyl-ACP in the cytosol. 3-Hydroxyoctodecanoyl-ACP:NADP+ oxidoreductase (EC 1.1.1.0), encoded by peg.1593.
- 3-Hydroxyoctodecanoyl-ACP <=> H2O_H2O + trans-Octodec-2-enoyl-ACP in the cytosol. trans-Octodec-2-enoyl-ACP hydro-lyase (EC 4.2.1.0), encoded by peg.3644.
- H2O_H2O + Diisopentadecanoylphosphatidylglycerophosphate => Phosphate_HO4P + H+_H + Diisopentadecanoylphosphatidylglycerol in the cytosol. isopentadecanoyl-Phosphatidylglycerophosphate phosphohydrolase (EC 3.1.3.27), encoded by GAPFILLING.
- H+_H + hexadecanoyl-acp_C27H51N2O8PRS + Malonyl-acyl-carrierprotein-_C14H22N2O10PRS => CO2_CO2 + ACP_C11H21N2O7PRS + 3-Oxooctodecanoyl-ACP in the cytosol. 3-Oxooctodecanoyl-ACP:malonyl-[acyl-carrier-protein] C-acyltransferase (decarboxylating) (EC 2.3.1.0), encoded by (peg.1134 and peg.1135) or (peg.1017 and peg.1135).
- NADH_C21H27N7O14P2 + H+_H + 14-methyl-trans-pentadec-2-enoyl-ACP => NAD_C21H26N7O14P2 + 14-methyl-pentadecanoyl-ACP in the cytosol. 14-methyl-trans-pentadec-2-enoyl-ACP:NAD+ oxidoreductase (A-specific) (EC 1.3.1.0), encoded by peg.1173 or peg.2682.
- NADH_C21H27N7O14P2 + 2 H+_H + 4-Hydroxy-L-glutamate_C5H8NO5 <=> H2O_H2O + NAD_C21H26N7O14P2 + L-4-Hydroxyglutamatesemialdehyde_C5H9NO4 in the cytosol. L-erythro-4-HydroxyglutamateNAD+ oxidoreductase (EC 1.5.1.12), encoded by peg.3784 or peg.322.
- H2O_H2O + Diisotetradecanoylphosphatidylglycerophosphate => Phosphate_HO4P + H+_H + Diisotetradecanoylphosphatidylglycerol in the cytosol. isotetradecanoyl-Phosphatidylglycerophosphate phosphohydrolase (EC 3.1.3.27), encoded by GAPFILLING.
- NADH_C21H27N7O14P2 + H+_H + 6-methyl-trans-hept-2-enoyl-ACP => NAD_C21H26N7O14P2 + 6-methyl-heptanoyl-ACP in the cytosol. 6-methyl-trans-hept-2-enoyl-ACP:NAD+ oxidoreductase (A-specific) (EC 1.3.1.0), encoded by peg.1173 or peg.2682.
- H+_H + Malonyl-acyl-carrierprotein-_C14H22N2O10PRS + 6-methyl-heptanoyl-ACP => CO2_CO2 + ACP_C11H21N2O7PRS + 8-methyl-3-oxo-nonanoyl-ACP in the cytosol. 6-methyl-heptanoyl-ACP:malonyl-[acyl-carrier-protein] C-acyltransferase (decarboxylating) (EC 2.3.1.0), encoded by (peg.1134 and peg.1135) or (peg.1017 and peg.1135).
- NADPH_C21H27N7O17P3 + H+_H + 8-methyl-3-oxo-nonanoyl-ACP <=> NADP_C21H26N7O17P3 + 8-methyl-3-hydroxy-nonanoyl-ACP in the cytosol. 8-methyl-3-oxo-nonanoyl-ACP:NADP+ oxidoreductase (EC 1.1.1.0), encoded by peg.1593.
- 8-methyl-3-hydroxy-nonanoyl-ACP <=> H2O_H2O + 8-methyl-trans-non-2-enoyl-ACP in the cytosol. 8-methyl-3-hydroxy-nonanoyl-ACP hydro-lyase (EC 4.2.1.0), encoded by peg.3644.
- NADH_C21H27N7O14P2 + H+_H + 8-methyl-trans-non-2-enoyl-ACP => NAD_C21H26N7O14P2 + 8-methyl-nonanoyl-ACP in the cytosol. 8-methyl-trans-non-2-enoyl-ACP:NAD+ oxidoreductase (A-specific) (EC 1.3.1.0), encoded by peg.1173 or peg.2682.
- H+_H + Malonyl-acyl-carrierprotein-_C14H22N2O10PRS + 8-methyl-nonanoyl-ACP => CO2_CO2 + ACP_C11H21N2O7PRS + 10-methyl-3-oxo-undecanoyl-ACP in the cytosol. 8-methyl-nonanoyl-ACP:malonyl-[acyl-carrier-protein] C-acyltransferase (decarboxylating) (EC 2.3.1.0), encoded by (peg.1134 and peg.1135) or (peg.1017 and peg.1135).
- NADPH_C21H27N7O17P3 + H+_H + 10-methyl-3-oxo-undecanoyl-ACP <=> NADP_C21H26N7O17P3 + 10-methyl-3-hydroxy-undecanoyl-ACP in the cytosol. 10-methyl-3-oxo-undecanoyl-ACP:NADP+ oxidoreductase (EC 1.1.1.0), encoded by peg.1593.
- 10-methyl-3-hydroxy-undecanoyl-ACP <=> H2O_H2O + 10-methyl-trans-undec-2-enoyl-ACP in the cytosol. 10-methyl-3-hydroxy-undecanoyl-ACP hydro-lyase (EC 4.2.1.0), encoded by peg.3644.
- NADH_C21H27N7O14P2 + H+_H + 10-methyl-trans-undec-2-enoyl-ACP => NAD_C21H26N7O14P2 + 10-methyl-undecanoyl-ACP in the cytosol. 10-methyl-trans-undec-2-enoyl-ACP:NAD+ oxidoreductase (A-specific) (EC 1.3.1.0), encoded by peg.1173 or peg.2682.
- H+_H + Malonyl-acyl-carrierprotein-_C14H22N2O10PRS + 10-methyl-undecanoyl-ACP => CO2_CO2 + ACP_C11H21N2O7PRS + 12-methyl-3-oxo-tridecanoyl-ACP in the cytosol. 10-methyl-undecanoyl-ACP:malonyl-[acyl-carrier-protein] C-acyltransferase (decarboxylating) (EC 2.3.1.0), encoded by (peg.1134 and peg.1135) or (peg.1017 and peg.1135).
- NADPH_C21H27N7O17P3 + H+_H + 12-methyl-3-oxo-tridecanoyl-ACP <=> NADP_C21H26N7O17P3 + 12-methyl-3-hydroxy-tridecanoyl-ACP in the cytosol. 12-methyl-3-oxo-tridecanoyl-ACP:NADP+ oxidoreductase (EC 1.1.1.0), encoded by peg.1593.
- 12-methyl-3-hydroxy-tridecanoyl-ACP <=> H2O_H2O + 12-methyl-trans-tridec-2-enoyl-ACP in the cytosol. 12-methyl-3-hydroxy-tridecanoyl-ACP hydro-lyase (EC 4.2.1.0), encoded by peg.3644.
- NADH_C21H27N7O14P2 + H+_H + 12-methyl-trans-tridec-2-enoyl-ACP => NAD_C21H26N7O14P2 + 12-methyl-tridecanoyl-ACP in the cytosol. 12-methyl-trans-tridec-2-enoyl-ACP:NAD+ oxidoreductase (A-specific) (EC 1.3.1.0), encoded by peg.1173 or peg.2682.
- H+_H + Malonyl-acyl-carrierprotein-_C14H22N2O10PRS + 12-methyl-tridecanoyl-ACP => CO2_CO2 + ACP_C11H21N2O7PRS + 14-methyl-3-oxo-pentadecanoyl-ACP in the cytosol. 12-methyl-tridecanoyl-ACP:malonyl-[acyl-carrier-protein] C-acyltransferase (decarboxylating) (EC 2.3.1.0), encoded by (peg.1134 and peg.1135) or (peg.1017 and peg.1135).
- NADPH_C21H27N7O17P3 + H+_H + 14-methyl-3-oxo-pentadecanoyl-ACP <=> NADP_C21H26N7O17P3 + 14-methyl-3-hydroxy-pentadecanoyl-ACP in the cytosol. 14-methyl-3-oxo-pentadecanoyl-ACP:NADP+ oxidoreductase (EC 1.1.1.0), encoded by peg.1593.
- 14-methyl-3-hydroxy-pentadecanoyl-ACP <=> H2O_H2O + 14-methyl-trans-pentadec-2-enoyl-ACP in the cytosol. 14-methyl-3-hydroxy-pentadecanoyl-ACP hydro-lyase (EC 4.2.1.0), encoded by peg.3644.
- NADPH_C21H27N7O17P3 + H+_H + 14-methyl-trans-pentadec-2-enoyl-ACP => NADP_C21H26N7O17P3 + 14-methyl-pentadecanoyl-ACP in the cytosol. 14-methyl-trans-pentadec-2-enoyl-ACP:NADP+ oxidoreductase (A-specific) (EC 1.3.1.0), encoded by peg.864.
- NADPH_C21H27N7O17P3 + H+_H + 6-methyl-3-oxo-heptanoyl-ACP <=> NADP_C21H26N7O17P3 + 6-methyl-3-hydroxy-heptanoyl-ACP in the cytosol. 6-methyl-3-oxo-heptanoyl-ACP:NADP+ oxidoreductase (EC 1.1.1.0), encoded by peg.1593.
- 6-methyl-3-hydroxy-heptanoyl-ACP <=> H2O_H2O + 6-methyl-trans-hept-2-enoyl-ACP in the cytosol. 6-methyl-3-hydroxy-heptanoyl-ACP hydro-lyase (EC 4.2.1.0), encoded by peg.3644.
- NADPH_C21H27N7O17P3 + H+_H + 6-methyl-trans-hept-2-enoyl-ACP => NADP_C21H26N7O17P3 + 6-methyl-heptanoyl-ACP in the cytosol. 6-methyl-trans-hept-2-enoyl-ACP:NADP+ oxidoreductase (A-specific) (EC 1.3.1.0), encoded by peg.864.
- NADPH_C21H27N7O17P3 + H+_H + 4-methyl-3-oxo-pentanoyl-ACP <=> NADP_C21H26N7O17P3 + 4-methyl-3-hydroxy-pentanoyl-ACP in the cytosol. 4-methyl-3-oxo-pentanoyl-ACP:NADP+ oxidoreductase (EC 1.1.1.0), encoded by peg.1593.
- 4-methyl-3-hydroxy-pentanoyl-ACP <=> H2O_H2O + 4-methyl-trans-pent-2-enoyl-ACP in the cytosol. 4-methyl-3-hydroxy-pentanoyl-ACP hydro-lyase (EC 4.2.1.0), encoded by peg.3644.
- NADH_C21H27N7O14P2 + H+_H + 4-methyl-trans-pent-2-enoyl-ACP => NAD_C21H26N7O14P2 + 4-methyl-pentanoyl-ACP in the cytosol. 4-methyl-trans-pent-2-enoyl-ACP:NAD+ oxidoreductase (A-specific) (EC 1.3.1.0), encoded by peg.1173 or peg.2682.
- H+_H + Malonyl-acyl-carrierprotein-_C14H22N2O10PRS + 4-methyl-pentanoyl-ACP => CO2_CO2 + ACP_C11H21N2O7PRS + 6-methyl-3-oxo-heptanoyl-ACP in the cytosol. 4-methyl-pentanoyl-ACP:malonyl-[acyl-carrier-protein] C-acyltransferase (decarboxylating) (EC 2.3.1.0), encoded by (peg.1134 and peg.1135) or (peg.1017 and peg.1135).
- NAD_C21H26N7O14P2 + (S)-3-Hydroxydodecanoyl-CoA_C33H55N7O18P3S <=> NADH_C21H27N7O14P2 + H+_H + 3-Oxododecanoyl-CoA_C33H53N7O18P3S in the cytosol. (S)-3-Hydroxydodecanoyl-CoANAD+ oxidoreductase (EC 1.1.1.35), encoded by peg.3289.
- NADH_C21H27N7O14P2 + H+_H + 15-methyl-trans-hexa-dec-2-enoyl-ACP => NAD_C21H26N7O14P2 + 15-methyl-hexa-decanoyl-ACP in the cytosol. 15-methyl-trans-hexa-dec-2-enoyl-ACP:NAD+ oxidoreductase (A-specific) (EC 1.3.1.0), encoded by peg.1173 or peg.2682.
- H2O_H2O + NAD_C21H26N7O14P2 + Imidazole acetaldehyde <=> NADH_C21H27N7O14P2 + 2 H+_H + 4-Imidazoleacetate_C5H5N2O2 in the cytosol. Imidazole acetaldehydeNAD+ oxidoreductase (EC 1.2.1.3), encoded by peg.735 or peg.3801 or peg.3991 or peg.3888 or peg.1936.
- NADH_C21H27N7O14P2 + H+_H + 13-methyl-trans-tetra-dec-2-enoyl-ACP => NAD_C21H26N7O14P2 + 13-methyl-tetra-decanoyl-ACP in the cytosol. 13-methyl-trans-tetra-dec-2-enoyl-ACP:NAD+ oxidoreductase (A-specific) (EC 1.3.1.0), encoded by peg.1173 or peg.2682.
- H+_H + Malonyl-acyl-carrierprotein-_C14H22N2O10PRS + 13-methyl-tetra-decanoyl-ACP => CO2_CO2 + ACP_C11H21N2O7PRS + 15-methyl-3-oxo-hexa-decanoyl-ACP in the cytosol. 13-methyl-tetra-decanoyl-ACP:malonyl-[acyl-carrier-protein] C-acyltransferase (decarboxylating) (EC 2.3.1.0), encoded by (peg.1134 and peg.1135) or (peg.1017 and peg.1135).
- NADPH_C21H27N7O17P3 + H+_H + 15-methyl-3-oxo-hexa-decanoyl-ACP <=> NADP_C21H26N7O17P3 + 15-methyl-3-hydroxy-hexa-decanoyl-ACP in the cytosol. 15-methyl-3-oxo-hexa-decanoyl-ACP:NADP+ oxidoreductase (EC 1.1.1.0), encoded by peg.1593.
- 15-methyl-3-hydroxy-hexa-decanoyl-ACP <=> H2O_H2O + 15-methyl-trans-hexa-dec-2-enoyl-ACP in the cytosol. 15-methyl-3-hydroxy-hexa-decanoyl-ACP hydro-lyase (EC 4.2.1.0), encoded by peg.3644.
- NADPH_C21H27N7O17P3 + H+_H + 15-methyl-trans-hexa-dec-2-enoyl-ACP => NADP_C21H26N7O17P3 + 15-methyl-hexa-decanoyl-ACP in the cytosol. 15-methyl-trans-hexa-dec-2-enoyl-ACP:NADP+ oxidoreductase (A-specific) (EC 1.3.1.0), encoded by peg.864.
- NADPH_C21H27N7O17P3 + H+_H + 13-methyl-3-oxo-tetra-decanoyl-ACP <=> NADP_C21H26N7O17P3 + 13-methyl-3-hydroxy-tetra-decanoyl-ACP in the cytosol. 13-methyl-3-oxo-tetra-decanoyl-ACP:NADP+ oxidoreductase (EC 1.1.1.0), encoded by peg.1593.
- 13-methyl-3-hydroxy-tetra-decanoyl-ACP <=> H2O_H2O + 13-methyl-trans-tetra-dec-2-enoyl-ACP in the cytosol. 13-methyl-3-hydroxy-tetra-decanoyl-ACP hydro-lyase (EC 4.2.1.0), encoded by peg.3644.
- NADPH_C21H27N7O17P3 + H+_H + 13-methyl-trans-tetra-dec-2-enoyl-ACP => NADP_C21H26N7O17P3 + 13-methyl-tetra-decanoyl-ACP in the cytosol. 13-methyl-trans-tetra-dec-2-enoyl-ACP:NADP+ oxidoreductase (A-specific) (EC 1.3.1.0), encoded by peg.864.
- NADPH_C21H27N7O17P3 + H+_H + 11-methyl-3-oxo-dodecanoyl-ACP <=> NADP_C21H26N7O17P3 + 11-methyl-3-hydroxy-dodecanoyl-ACP in the cytosol. 11-methyl-3-oxo-dodecanoyl-ACP:NADP+ oxidoreductase (EC 1.1.1.0), encoded by peg.1593.
- 11-methyl-3-hydroxy-dodecanoyl-ACP <=> H2O_H2O + 11-methyl-trans-dodec-2-enoyl-ACP in the cytosol. 11-methyl-3-hydroxy-dodecanoyl-ACP hydro-lyase (EC 4.2.1.0), encoded by peg.3644.
- NADH_C21H27N7O14P2 + H+_H + 11-methyl-trans-dodec-2-enoyl-ACP => NAD_C21H26N7O14P2 + 11-methyl-dodecanoyl-ACP in the cytosol. 11-methyl-trans-dodec-2-enoyl-ACP:NAD+ oxidoreductase (A-specific) (EC 1.3.1.0), encoded by peg.1173 or peg.2682.
- H+_H + Malonyl-acyl-carrierprotein-_C14H22N2O10PRS + 11-methyl-dodecanoyl-ACP => CO2_CO2 + ACP_C11H21N2O7PRS + 13-methyl-3-oxo-tetra-decanoyl-ACP in the cytosol. 11-methyl-dodecanoyl-ACP:malonyl-[acyl-carrier-protein] C-acyltransferase (decarboxylating) (EC 2.3.1.0), encoded by (peg.1134 and peg.1135) or (peg.1017 and peg.1135).
- NAD_C21H26N7O14P2 + Precorrin 2 <=> NADH_C21H27N7O14P2 + H+_H + Sirohydrochlorin_C42H38N4O16 in the cytosol. S-Adenosyl-L-methionineuroporphyrin-III C-methyltransferase (EC 1.3.1.76), encoded by peg.1565.
- NADH_C21H27N7O14P2 + H+_H + 9-methyl-trans-dec-2-enoyl-ACP => NAD_C21H26N7O14P2 + 9-methyl-decanoyl-ACP in the cytosol. 9-methyl-trans-dec-2-enoyl-ACP:NAD+ oxidoreductase (A-specific) (EC 1.3.1.0), encoded by peg.1173 or peg.2682.
- H+_H + Malonyl-acyl-carrierprotein-_C14H22N2O10PRS + 9-methyl-decanoyl-ACP => CO2_CO2 + ACP_C11H21N2O7PRS + 11-methyl-3-oxo-dodecanoyl-ACP in the cytosol. 9-methyl-decanoyl-ACP:malonyl-[acyl-carrier-protein] C-acyltransferase (decarboxylating) (EC 2.3.1.0), encoded by (peg.1134 and peg.1135) or (peg.1017 and peg.1135).
- NADH_C21H27N7O14P2 + H+_H + Butanal_C4H8O <=> NAD_C21H26N7O14P2 + n-Butanol_C4H10O in the cytosol. rxn02527 (EC 1.1.1.-), encoded by peg.3139 and peg.3140.
- H2O_H2O + NAD_C21H26N7O14P2 + Betaine aldehyde <=> NADH_C21H27N7O14P2 + 2 H+_H + BET_C5H11NO2 in the cytosol. p-cumic alcoholNAD+ oxidoreductase, encoded by peg.3109.
- NADH_C21H27N7O14P2 + H+_H + 5-methyl-trans-hex-2-enoyl-ACP => NAD_C21H26N7O14P2 + 5-methyl-hexanoyl-ACP in the cytosol. 5-methyl-trans-hex-2-enoyl-ACP:NAD+ oxidoreductase (A-specific) (EC 1.3.1.0), encoded by peg.1173 or peg.2682.
- H+_H + Malonyl-acyl-carrierprotein-_C14H22N2O10PRS + 5-methyl-hexanoyl-ACP => CO2_CO2 + ACP_C11H21N2O7PRS + 7-methyl-3-oxo-octanoyl-ACP in the cytosol. 5-methyl-hexanoyl-ACP:malonyl-[acyl-carrier-protein] C-acyltransferase (decarboxylating) (EC 2.3.1.0), encoded by (peg.1134 and peg.1135) or (peg.1017 and peg.1135).
- NADPH_C21H27N7O17P3 + H+_H + 7-methyl-3-oxo-octanoyl-ACP <=> NADP_C21H26N7O17P3 + 7-methyl-3-hydroxy-octanoyl-ACP in the cytosol. 7-methyl-3-oxo-octanoyl-ACP:NADP+ oxidoreductase (EC 1.1.1.0), encoded by peg.1593.
- 7-methyl-3-hydroxy-octanoyl-ACP <=> H2O_H2O + 7-methyl-trans-oct-2-enoyl-ACP in the cytosol. 7-methyl-3-hydroxy-octanoyl-ACP hydro-lyase (EC 4.2.1.0), encoded by peg.3644.
- NADH_C21H27N7O14P2 + H+_H + 7-methyl-trans-oct-2-enoyl-ACP => NAD_C21H26N7O14P2 + 7-methyl-octanoyl-ACP in the cytosol. 7-methyl-trans-oct-2-enoyl-ACP:NAD+ oxidoreductase (A-specific) (EC 1.3.1.0), encoded by peg.1173 or peg.2682.
- H+_H + Malonyl-acyl-carrierprotein-_C14H22N2O10PRS + 7-methyl-octanoyl-ACP => CO2_CO2 + ACP_C11H21N2O7PRS + 9-methyl-3-oxo-decanoyl-ACP in the cytosol. 7-methyl-octanoyl-ACP:malonyl-[acyl-carrier-protein] C-acyltransferase (decarboxylating) (EC 2.3.1.0), encoded by (peg.1134 and peg.1135) or (peg.1017 and peg.1135).
- NADPH_C21H27N7O17P3 + H+_H + 9-methyl-3-oxo-decanoyl-ACP <=> NADP_C21H26N7O17P3 + 9-methyl-3-hydroxy-decanoyl-ACP in the cytosol. 9-methyl-3-oxo-decanoyl-ACP:NADP+ oxidoreductase (EC 1.1.1.0), encoded by peg.1593.
- 9-methyl-3-hydroxy-decanoyl-ACP <=> H2O_H2O + 9-methyl-trans-dec-2-enoyl-ACP in the cytosol. 9-methyl-3-hydroxy-decanoyl-ACP hydro-lyase (EC 4.2.1.0), encoded by peg.3644.
- NADPH_C21H27N7O17P3 + H+_H + 9-methyl-trans-dec-2-enoyl-ACP => NADP_C21H26N7O17P3 + 9-methyl-decanoyl-ACP in the cytosol. 9-methyl-trans-dec-2-enoyl-ACP:NADP+ oxidoreductase (A-specific) (EC 1.3.1.0), encoded by peg.864.
- NADPH_C21H27N7O17P3 + H+_H + 5-methyl-3-oxo-hexanoyl-ACP <=> NADP_C21H26N7O17P3 + 5-methyl-3-hydroxy-hexanoyl-ACP in the cytosol. 5-methyl-3-oxo-hexanoyl-ACP:NADP+ oxidoreductase (EC 1.1.1.0), encoded by peg.1593.
- 5-methyl-3-hydroxy-hexanoyl-ACP <=> H2O_H2O + 5-methyl-trans-hex-2-enoyl-ACP in the cytosol. 5-methyl-3-hydroxy-hexanoyl-ACP hydro-lyase (EC 4.2.1.0), encoded by peg.3644.
- NADPH_C21H27N7O17P3 + H+_H + 5-methyl-trans-hex-2-enoyl-ACP => NADP_C21H26N7O17P3 + 5-methyl-hexanoyl-ACP in the cytosol. 5-methyl-trans-hex-2-enoyl-ACP:NADP+ oxidoreductase (A-specific) (EC 1.3.1.0), encoded by peg.864.
- NADPH_C21H27N7O17P3 + H+_H + 14-methyl-3-oxo-hexa-decanoyl-ACP <=> NADP_C21H26N7O17P3 + 14-methyl-3-hydroxy-hexa-decanoyl-ACP in the cytosol. 14-methyl-3-oxo-hexa-decanoyl-ACP:NADP+ oxidoreductase (EC 1.1.1.0), encoded by peg.1593.
- 14-methyl-3-hydroxy-hexa-decanoyl-ACP <=> H2O_H2O + 14-methyl-trans-hexa-dec-2-enoyl-ACP in the cytosol. 14-methyl-3-hydroxy-hexa-decanoyl-ACP hydro-lyase (EC 4.2.1.0), encoded by peg.3644.
- NADH_C21H27N7O14P2 + H+_H + 14-methyl-trans-hexa-dec-2-enoyl-ACP => NAD_C21H26N7O14P2 + 14-methyl-hexa-decanoyl-ACP in the cytosol. 14-methyl-trans-hexa-dec-2-enoyl-ACP:NAD+ oxidoreductase (A-specific) (EC 1.3.1.0), encoded by peg.1173 or peg.2682.
- H2O_H2O + NAD_C21H26N7O14P2 + 4-Aminobutanal_C4H10NO <=> NADH_C21H27N7O14P2 + 2 H+_H + GABA_C4H9NO2 in the cytosol. 4-aminobutanalNAD+ 1-oxidoreductase (EC 1.2.1.3), encoded by peg.735 or peg.3801 or peg.3991 or peg.3888 or peg.1936.
- NADH_C21H27N7O14P2 + H+_H + 12-methyl-trans-tetra-dec-2-enoyl-ACP => NAD_C21H26N7O14P2 + 12-methyl-tetra-decanoyl-ACP in the cytosol. 12-methyl-trans-tetra-dec-2-enoyl-ACP:NAD+ oxidoreductase (A-specific) (EC 1.3.1.0), encoded by peg.1173 or peg.2682.
- H+_H + Malonyl-acyl-carrierprotein-_C14H22N2O10PRS + 12-methyl-tetra-decanoyl-ACP => CO2_CO2 + ACP_C11H21N2O7PRS + 14-methyl-3-oxo-hexa-decanoyl-ACP in the cytosol. 12-methyl-tetra-decanoyl-ACP:malonyl-[acyl-carrier-protein] C-acyltransferase (decarboxylating) (EC 2.3.1.0), encoded by (peg.1134 and peg.1135) or (peg.1017 and peg.1135).
- NAD_C21H26N7O14P2 + D-Altronate_C6H11O7 <=> NADH_C21H27N7O14P2 + H+_H + D-Tagaturonate_C6H9O7 in the cytosol. D-AltronateNAD+ 3-oxidoreductase, encoded by peg.1239.
- NADH_C21H27N7O14P2 + H+_H + 8-methyl-trans-dec-2-enoyl-ACP => NAD_C21H26N7O14P2 + 8-methyl-decanoyl-ACP in the cytosol. 8-methyl-trans-dec-2-enoyl-ACP:NAD+ oxidoreductase (A-specific) (EC 1.3.1.0), encoded by peg.1173 or peg.2682.
- H+_H + Malonyl-acyl-carrierprotein-_C14H22N2O10PRS + 8-methyl-decanoyl-ACP => CO2_CO2 + ACP_C11H21N2O7PRS + 10-methyl-3-oxo-dodecanoyl-ACP in the cytosol. 8-methyl-decanoyl-ACP:malonyl-[acyl-carrier-protein] C-acyltransferase (decarboxylating) (EC 2.3.1.0), encoded by (peg.1134 and peg.1135) or (peg.1017 and peg.1135).
- NADPH_C21H27N7O17P3 + H+_H + 10-methyl-3-oxo-dodecanoyl-ACP <=> NADP_C21H26N7O17P3 + 10-methyl-3-hydroxy-dodecanoyl-ACP in the cytosol. 10-methyl-3-oxo-dodecanoyl-ACP:NADP+ oxidoreductase (EC 1.1.1.0), encoded by peg.1593.
- 10-methyl-3-hydroxy-dodecanoyl-ACP <=> H2O_H2O + 10-methyl-trans-dodec-2-enoyl-ACP in the cytosol. 10-methyl-3-hydroxy-dodecanoyl-ACP hydro-lyase (EC 4.2.1.0), encoded by peg.3644.
- NADH_C21H27N7O14P2 + H+_H + 10-methyl-trans-dodec-2-enoyl-ACP => NAD_C21H26N7O14P2 + 10-methyl-dodecanoyl-ACP in the cytosol. 10-methyl-trans-dodec-2-enoyl-ACP:NAD+ oxidoreductase (A-specific) (EC 1.3.1.0), encoded by peg.1173 or peg.2682.
- H+_H + Malonyl-acyl-carrierprotein-_C14H22N2O10PRS + 10-methyl-dodecanoyl-ACP => CO2_CO2 + ACP_C11H21N2O7PRS + 12-methyl-3-oxo-tetra-decanoyl-ACP in the cytosol. 10-methyl-dodecanoyl-ACP:malonyl-[acyl-carrier-protein] C-acyltransferase (decarboxylating) (EC 2.3.1.0), encoded by (peg.1134 and peg.1135) or (peg.1017 and peg.1135).
- NADPH_C21H27N7O17P3 + H+_H + 12-methyl-3-oxo-tetra-decanoyl-ACP <=> NADP_C21H26N7O17P3 + 12-methyl-3-hydroxy-tetra-decanoyl-ACP in the cytosol. 12-methyl-3-oxo-tetra-decanoyl-ACP:NADP+ oxidoreductase (EC 1.1.1.0), encoded by peg.1593.
- 12-methyl-3-hydroxy-tetra-decanoyl-ACP <=> H2O_H2O + 12-methyl-trans-tetra-dec-2-enoyl-ACP in the cytosol. 12-methyl-3-hydroxy-tetra-decanoyl-ACP hydro-lyase (EC 4.2.1.0), encoded by peg.3644.
- NADPH_C21H27N7O17P3 + H+_H + 12-methyl-trans-tetra-dec-2-enoyl-ACP => NADP_C21H26N7O17P3 + 12-methyl-tetra-decanoyl-ACP in the cytosol. 12-methyl-trans-tetra-dec-2-enoyl-ACP:NADP+ oxidoreductase (A-specific) (EC 1.3.1.0), encoded by peg.864.
- NADPH_C21H27N7O17P3 + H+_H + 8-methyl-3-oxo-decanoyl-ACP <=> NADP_C21H26N7O17P3 + 8-methyl-3-hydroxy-decanoyl-ACP in the cytosol. 8-methyl-3-oxo-decanoyl-ACP:NADP+ oxidoreductase (EC 1.1.1.0), encoded by peg.1593.
- 8-methyl-3-hydroxy-decanoyl-ACP <=> H2O_H2O + 8-methyl-trans-dec-2-enoyl-ACP in the cytosol. 8-methyl-3-hydroxy-decanoyl-ACP hydro-lyase (EC 4.2.1.0), encoded by peg.3644.
- NADPH_C21H27N7O17P3 + H+_H + 8-methyl-trans-dec-2-enoyl-ACP => NADP_C21H26N7O17P3 + 8-methyl-decanoyl-ACP in the cytosol. 8-methyl-trans-dec-2-enoyl-ACP:NADP+ oxidoreductase (A-specific) (EC 1.3.1.0), encoded by peg.864.
- NADPH_C21H27N7O17P3 + H+_H + 6-methyl-3-oxo-octanoyl-ACP <=> NADP_C21H26N7O17P3 + 6-methyl-3-hydroxy-octanoyl-ACP in the cytosol. 6-methyl-3-oxo-octanoyl-ACP:NADP+ oxidoreductase (EC 1.1.1.0), encoded by peg.1593.
- 6-methyl-3-hydroxy-octanoyl-ACP <=> H2O_H2O + 6-methyl-trans-oct-2-enoyl-ACP in the cytosol. 6-methyl-3-hydroxy-octanoyl-ACP hydro-lyase (EC 4.2.1.0), encoded by peg.3644.
- NADH_C21H27N7O14P2 + H+_H + 6-methyl-trans-oct-2-enoyl-ACP => NAD_C21H26N7O14P2 + 6-methyl-octanoyl-ACP in the cytosol. 6-methyl-trans-oct-2-enoyl-ACP:NAD+ oxidoreductase (A-specific) (EC 1.3.1.0), encoded by peg.1173 or peg.2682.
- H+_H + Malonyl-acyl-carrierprotein-_C14H22N2O10PRS + 6-methyl-octanoyl-ACP => CO2_CO2 + ACP_C11H21N2O7PRS + 8-methyl-3-oxo-decanoyl-ACP in the cytosol. 6-methyl-octanoyl-ACP:malonyl-[acyl-carrier-protein] C-acyltransferase (decarboxylating) (EC 2.3.1.0), encoded by (peg.1134 and peg.1135) or (peg.1017 and peg.1135).
- NAD_C21H26N7O14P2 + 3-Hydroxyisobutyrate_C4H7O3 <=> NADH_C21H27N7O14P2 + H+_H + 3-Oxo-2-methylpropanoate_C4H5O3 in the cytosol. 3-Hydroxy-2-methylpropanoateNAD+ oxidoreductase (EC 1.1.1.31), encoded by peg.799.
- NADH_C21H27N7O14P2 + H+_H + 4-methyl-trans-hex-2-enoyl-ACP => NAD_C21H26N7O14P2 + 4-methyl-hexanoyl-ACP in the cytosol. 4-methyl-trans-hex-2-enoyl-ACP:NAD+ oxidoreductase (A-specific) (EC 1.3.1.0), encoded by peg.1173 or peg.2682.
- H+_H + Malonyl-acyl-carrierprotein-_C14H22N2O10PRS + 4-methyl-hexanoyl-ACP => CO2_CO2 + ACP_C11H21N2O7PRS + 6-methyl-3-oxo-octanoyl-ACP in the cytosol. 4-methyl-hexanoyl-ACP:malonyl-[acyl-carrier-protein] C-acyltransferase (decarboxylating) (EC 2.3.1.0), encoded by (peg.1134 and peg.1135) or (peg.1017 and peg.1135).
- NAD_C21H26N7O14P2 + Prephenate_C10H8O6 => NADH_C21H27N7O14P2 + CO2_CO2 + p-hydroxyphenylpyruvate_C9H7O4 in the cytosol. PrephenateNAD+ oxidoreductase(decarboxylating) (EC 1.3.1.43), encoded by peg.2265.
- NADH_C21H27N7O14P2 + H+_H + (2E)-Hexadecenoyl-[acp]_C27H49N2O8PRS => NAD_C21H26N7O14P2 + hexadecanoyl-acp_C27H51N2O8PRS in the cytosol. Hexadecanoyl-[acyl-carrier protein]malonyl-CoA (EC 1.3.1.9), encoded by peg.1173 or peg.2682.
- NAD_C21H26N7O14P2 + 2-keto-3-deoxygluconate_C6H9O6 <=> NADH_C21H27N7O14P2 + H+_H + 2,5-Diketo-3-deoxy-D-gluconate_C6H7O6 in the cytosol. 2-Dehydro-3-deoxy-D-gluconateNAD+ 5-oxidoreductase (EC 1.1.1.125), encoded by peg.2219.